EMBL GEMs Clostridium bolteae 90A9: Citric Acid Cycle
Organism: Clostridium bolteae 90A9
9 reactions and 14 genes.
The model file names no subsystems; reactions are grouped by the subsystem or pathway that their identifiers have in BiGG, VMH, KEGG or MetaCyc, so a group may be only a fragment of its pathway.

- Fumarate + H2O <=> L-Malate in the cytosol. Fumarase (EC 4.2.1.2), encoded by fumC [WP_002578248_1] or (HMPREF1085_RS20765 [WP_002569314_1] and HMPREF1085_RS20760 [WP_002577026_1]).
- L-Malate + NAD+ <=> H+ + NADH + Oxaloacetate in the cytosol. Malate dehydrogenase (EC 1.1.1.37), encoded by HMPREF1085_RS04090 [WP_002567242_1] or HMPREF1085_RS23030 [WP_002577346_1].
- Acetyl-CoA + H2O + Oxaloacetate => Citrate + CoA + H+ in the cytosol. Citrate synthase (EC 2.3.3.3), encoded by HMPREF1085_RS06170 [WP_002567746_1] or HMPREF1085_RS08155 [WP_002574968_1].
- Citrate <=> Cis-Aconitate + H2O in the cytosol. Aconitase (half-reaction A, Citrate hydro-lyase) (EC 4.2.1.3), encoded by HMPREF1085_RS08160 [WP_002574969_1].
- Cis-Aconitate + H2O <=> Isocitrate in the cytosol. Aconitase (half-reaction B, Isocitrate hydro-lyase) (EC 4.2.1.3), encoded by HMPREF1085_RS08160 [WP_002574969_1].
- Isocitrate + NADP+ <=> 2-Oxoglutarate + CO2 + NADPH in the cytosol. Isocitrate dehydrogenase (NADP) (EC 1.1.1.42), encoded by HMPREF1085_RS20390 [WP_002576970_1].
- 2-Oxoglutarate + CoA + Ferredoxin (oxidized form 4:2) => CO2 + H+ + Succinyl-CoA + Ferredoxin (reduced form 4:2) in the cytosol. Ferredoxin oxidoreductase, no gene assigned.
- Citrate => Acetate + Oxaloacetate in the cytosol. Citrate lyase (EC 4.1.3.6), encoded by citD [WP_002564850_1] and citF [WP_002575124_1] and HMPREF1085_RS09075 [WP_002575125_1].
- FADH2 + Fumarate => FAD + Succinate in the cytosol. Succinate dehydrogenase (EC 1.3.5.1), encoded by HMPREF1085_RS01020 [WP_002573864_1] or HMPREF1085_RS17150 [WP_002576454_1].